One subsystem of Lactococcus lactis subsp. lactis Il1403 (jmcamza/biotech-strains-gems), a genome-scale metabolic model of Lactococcus lactis: 31 reactions and 19 genes.
The model file names no subsystems; reactions are grouped by the subsystem or pathway that their identifiers have in BiGG, VMH, KEGG or MetaCyc, so a group may be only a fragment of its pathway.

1. Acetaldehyde reversible transport
   Acetaldehyde [extracellular space] <=> Acetaldehyde [cytosol]
   Genes: none (spontaneous)

2. L alanine reversible transport via proton symport
   L-Alanine [extracellular space] + H+ [extracellular space] <=> L-Alanine [cytosol] + H+ [cytosol]
   Genes: NP_266511.1

3. D arabinose reversible transport
   D Arabinose [extracellular space] <=> D Arabinose [cytosol]

4. L arganine reversible transport via proton symport
   L-Arginine [extracellular space] + H+ [extracellular space] => L-Arginine [cytosol] + H+ [cytosol]
   Genes: NP_266267.1

5. Citrate transport via succinate antiport
   Succinate [cytosol] + Citrate [extracellular space] => Citrate [cytosol] + Succinate [extracellular space]

6. CO2 transporter via diffusion
   CO2 [extracellular space] <=> CO2 [cytosol]
   Genes: none (spontaneous)

7. Deoxyribose transport via ABC system
   ATP [cytosol] + H2O [cytosol] + Deoxyribose [extracellular space] => ADP [cytosol] + H+ [cytosol] + Phosphate [cytosol] + Deoxyribose [cytosol]
   Genes: NP_267791.1 and NP_267792.1 and NP_267793.1 and NP_267794.1

8. Ethanolamine transport via diffusion  extracellular
   Ethanolamine [extracellular space] <=> Ethanolamine [cytosol]

9. Formate transport via diffusion
   Formate [extracellular space] <=> Formate [cytosol]

10. Glyceraldehyde facilitated diffusion
   D-Glyceraldehyde [extracellular space] <=> D-Glyceraldehyde [cytosol]
   Genes: NP_267400.1

11. Glycerol transport via channel
   Glycerol [cytosol] <=> Glycerol [extracellular space]
   Genes: NP_267400.1 or NP_268205.1

12. Glycine reversible transport via proton symport
   Glycine [extracellular space] + H+ [extracellular space] <=> Glycine [cytosol] + H+ [cytosol]
   Genes: NP_266511.1

13. Guanine reversible transport via proton symport
   Guanine [extracellular space] + H+ [extracellular space] => Guanine [cytosol] + H+ [cytosol]
   Genes: NP_267887.1

14. H2O transport via diffusion
   H2O [extracellular space] <=> H2O [cytosol]
   Genes: none (spontaneous)

15. H2St
   Hydrogen sulfide [extracellular space] <=> Hydrogen sulfide [cytosol]
   Genes: none (spontaneous)

16. Hypoxanthine reversible transport via proton symport
   H+ [extracellular space] + Hypoxanthine [extracellular space] => H+ [cytosol] + Hypoxanthine [cytosol]
   Genes: NP_267887.1

17. Potassium reversible transport  via proton symport
   H+ [extracellular space] + Potassium [extracellular space] => H+ [cytosol] + Potassium [cytosol]
   Genes: NP_266779.1

18. Lactose transport via proton symport
   H+ [extracellular space] + Lactose [extracellular space] <=> H+ [cytosol] + Lactose [cytosol]

19. L lysine reversible transport via proton symport
   H+ [extracellular space] + L-Lysine [extracellular space] => H+ [cytosol] + L-Lysine [cytosol]
   Genes: NP_266522.1 or NP_268350.1

20. Sodium proton antiporter  HNA is 11
   Sodium [cytosol] + H+ [extracellular space] => H+ [cytosol] + Sodium [extracellular space]
   Genes: NP_266539.1

21. Sodium proton antiporter (H:NA is 1.5)
   2 Sodium [cytosol] + 3 H+ [extracellular space] => 3 H+ [cytosol] + 2 Sodium [extracellular space]
   Genes: NP_266539.1

22. Ammonia reversible transport
   Ammonium [extracellular space] <=> Ammonium [cytosol]
   Genes: NP_267748.1 (can also be spontaneous)

23. NMN permease
   NMN [extracellular space] => NMN [cytosol]
   Genes: NP_267034.1

24. O2 transport  diffusion
   O2 [extracellular space] <=> O2 [cytosol]
   Genes: none (spontaneous)

25. Pantothenate sodium symporter
   Sodium [extracellular space] + (R)-Pantothenate [extracellular space] <=> Sodium [cytosol] + (R)-Pantothenate [cytosol]

26. L proline reversible transport via proton symport
   H+ [extracellular space] + L-Proline [extracellular space] <=> H+ [cytosol] + L-Proline [cytosol]
   Genes: NP_266965.1

27. Putrescine/ornithine antiporter
   Ornithine [cytosol] + Putrescine [extracellular space] <=> Putrescine [cytosol] + Ornithine [extracellular space]
   Genes: NP_266224.1

28. Spermidine transport out via proton antiport
   Spermidine [cytosol] + H+ [extracellular space] => H+ [cytosol] + Spermidine [extracellular space]
   Genes: NP_266279.1

29. Thiamine transport in via proton symport
   H+ [extracellular space] + Thiamin [extracellular space] => H+ [cytosol] + Thiamin [cytosol]

30. Urea transport via facilitate diffusion
   Urea [extracellular space] <=> Urea [cytosol]
   Genes: NP_267400.1

31. Xanthine reversible transport
   Xanthine [extracellular space] <=> Xanthine [cytosol]
   Genes: NP_267303.1

Genes: NP_266511.1, NP_266267.1, NP_267791.1, NP_267792.1, NP_267793.1, NP_267794.1, NP_267400.1, NP_268205.1, NP_267887.1, NP_266779.1, NP_266522.1, NP_268350.1, NP_266539.1, NP_267748.1, NP_267034.1, NP_266965.1, NP_266224.1, NP_266279.1, NP_267303.1

Subsystem: Transport, extracellular